One subsystem of 1496.32583.PATRIC.KEGGprot.bhi (csbl/cdifficile_diet_interactions), a genome-scale metabolic model of an organism or community that the file does not name: 9 reactions and 27 genes.
The model file names no subsystems; reactions are grouped by the subsystem or pathway that their identifiers have in BiGG, VMH, KEGG or MetaCyc, so a group may be only a fragment of its pathway.
Identifiers like cpor:BED41_12395 are KEGG genes, often of other species, which seem to stand in for this genome's matching genes.

- (R)-S-Lactoylglutathione <-> GSH + 2-Oxopropanal in the cytosol. (R)-S-Lactoylglutathione methylglyoxal-lyase (isomerizing) (EC 4.4.1.5), encoded by cpor:BED41_12395 or cdf:CD630_11340 or efc:EFAU004_01644 or paej:H70737_09445 or pdc:CDIF630_03933 or bgy:BGLY_1332.
- H2O + (R)-S-Lactoylglutathione <-> D-Lactate + GSH + H+ in the cytosol. Glyoxalase Ii (EC 3.1.2.6), encoded by cck:Ccar_10345 or hals:D7D81_11320 or haxi:HAALTHF_35130n or cdf:CD630_27420 or sdp:NCTC12225_02604 or ckl:CKL_3322 or mett:CIT01_07950 or dpi:BN4_11624 or aaq:AOC05_04190 or roc:HF520_14930 or asul:DFR86_10350.
- L-Lactate <-> D-Lactate in the cytosol. Lactate Racemase (EC 5.1.2.1), encoded by cdf:CD630_11700.
- NAD + D-Lactate <-> NADH + Pyruvate + H+ in the cytosol. D-Lactate Dehydrogenase (EC 1.1.1.28), encoded by cdf:CD630_03940.
- ATP + Phosphate + Pyruvate -> PPi + AMP + Phosphoenolpyruvate + 2 H+ in the cytosol. Ppdk (EC 2.7.9.1), encoded by cdc:CD196_2254.
- NTP + Pyruvate <-> NDP + Phosphoenolpyruvate + H+ in the cytosol. NTP:pyruvate O2-phosphotransferase (EC 2.7.1.40), encoded by cdc:CD196_3170.
- H2O + ATP + Pyruvate -> Phosphate + AMP + Phosphoenolpyruvate + 3 H+ in the cytosol. ATP:pyruvate, water phosphotransferase (EC 2.7.9.2), encoded by lmo:lmo0411.
- CoA + Pyruvate <-> Acetyl-CoA + Formate in the cytosol. Pyruvate Formate Lyase (EC 2.3.1.54), encoded by cazo:G3A45_10220 or cdc:CD196_0706 or dhy:DESAM_21113 or pca:Pcar_1397.
- NAD + L-Malate <-> NADH + CO2 + Pyruvate in the cytosol. 'malic' enzyme (EC 1.1.1.38, 1.1.1.39), encoded by pdc:CDIF630_01141.

Genes: cpor:BED41_12395, cdf:CD630_11340, efc:EFAU004_01644, paej:H70737_09445, pdc:CDIF630_03933, bgy:BGLY_1332, cck:Ccar_10345, hals:D7D81_11320, haxi:HAALTHF_35130n, cdf:CD630_27420, sdp:NCTC12225_02604, ckl:CKL_3322, mett:CIT01_07950, dpi:BN4_11624, aaq:AOC05_04190, roc:HF520_14930, asul:DFR86_10350, cdc:CD196_2254, cdf:CD630_11700, lmo:lmo0411, cazo:G3A45_10220, cdc:CD196_0706, dhy:DESAM_21113, pca:Pcar_1397, pdc:CDIF630_01141, cdf:CD630_03940, cdc:CD196_3170

Subsystem: Pyruvate metabolism